Inorganic Ion Transport and Metabolism in Peptoniphilus senegalensis JC140 type strain JC140
Subsystem of EMBL GEMs Peptoniphilus senegalensis JC140 type strain JC140, a genome-scale metabolic model of Peptoniphilus senegalensis JC140 type strain JC140. It holds 22 reactions and 7 genes.
The model file names no subsystems; reactions are grouped by the subsystem or pathway that their identifiers have in BiGG, VMH, KEGG or MetaCyc, so a group may be only a fragment of its pathway.

reaction | equation | compartment | EC | gene rule | PMID
CLt3_2pp: Chloride transport out via proton antiport (2:1) (periplasm) | H+ [cytosol] + 2 Chloride [periplasm] -> 2 Chloride [cytosol] + H+ [periplasm] | several | - | WP_019107972.1 | -
CU2tpp: Copper transport in via permease (no H+) | Cu2+ [periplasm] -> Cu2+ [cytosol] | several | - | WP_019108357.1 | -
Kt2pp: Potassium transport in via proton symport (periplasm) | H+ [periplasm] + Potassium [periplasm] -> H+ [cytosol] + Potassium [cytosol] | several | - | WP_019108069.1 or (WP_019108068.1 and WP_019108069.1) | -
MG2t3_2pp: Magnesium (Mg+2) transport in/out via proton antiport (periplasm) | 2 H+ [cytosol] + Magnesium [periplasm] <-> Magnesium [cytosol] + 2 H+ [periplasm] | several | - | - | -
MG2uabcpp: Magnesium (Mg+2) ABC transporter (ubtake, periplasm) | ATP [cytosol] + H2O [cytosol] + Magnesium [periplasm] -> ADP [cytosol] + H+ [cytosol] + Magnesium [cytosol] + Phosphate [cytosol] | several | 3.6.3.2 | WP_019108242.1 | -
NH4tpp: Ammonia reversible transport (periplasm) | Ammonium [periplasm] <-> Ammonium [cytosol] | several | - | none (spontaneous) | -
NO2t2rpp: Nitrite transport in via proton symport, reversible (periplasm) | H+ [periplasm] + Nitrite [periplasm] <-> H+ [cytosol] + Nitrite [cytosol] | several | - | WP_019108464.1 | -
O2tpp: O2 transport via diffusion (periplasm) | O2 [periplasm] <-> O2 [cytosol] | several | - | none (spontaneous) | -
PIt2rpp: Phosphate reversible transport via symport (periplasm) | H+ [periplasm] + Phosphate [periplasm] <-> H+ [cytosol] + Phosphate [cytosol] | several | - | - | -
CD2t3pp: Cadmium (Cd+2) transport out via proton antiport (periplasm) | Cadmium [cytosol] + H+ [periplasm] -> H+ [cytosol] + Cadmium [periplasm] | several | - | WP_019108070.1 | -
CD2tpp: Cadmium (+2) transport in via permease (no H+) | Cadmium [periplasm] -> Cadmium [cytosol] | several | - | WP_019108357.1 | -
COBALT2t3pp: Cobalt (Co+2) transport out via proton antiport (periplasm) | Co2+ [cytosol] + H+ [periplasm] -> H+ [cytosol] + Co2+ [periplasm] | several | - | WP_019108070.1 | -
COBALT2tpp: Cobalt transport in via permease (no H+) | Co2+ [periplasm] -> Co2+ [cytosol] | several | - | WP_019108357.1 | -
FE2t3pp: Iron (Fe+2) transport out via proton antiport (periplasm) | Fe2+ [cytosol] + H+ [periplasm] -> H+ [cytosol] + Fe2+ [periplasm] | several | - | WP_019108070.1 | -
FE2tpp: Iron (+2) transport in via permease (no H+) | Fe2+ [periplasm] -> Fe2+ [cytosol] | several | - | WP_019108357.1 | -
FEROpp: Ferroxidase | 4 Fe2+ + 4 H+ + O2 -> 4 Fe3+ + 2 H2O | periplasm | 1.16.3.1 | - | -
MN2t3pp: Manganese (Mn+2) transport out via proton antiport (periplasm) | Mn2+ [cytosol] + H+ [periplasm] -> H+ [cytosol] + Mn2+ [periplasm] | several | - | WP_019108070.1 | -
MN2tpp: Manganese transport in via permease (no H+) | Mn2+ [periplasm] -> Mn2+ [cytosol] | several | - | WP_019108357.1 | -
NI2t3pp: Nickle (Ni+2) transport out via proton antiport (periplasm) | Nickel [cytosol] + H+ [periplasm] -> H+ [cytosol] + Nickel [periplasm] | several | - | WP_019108070.1 | -
NI2tpp: Nickel (+2) transport in via permease (no H+) | Nickel [periplasm] -> Nickel [cytosol] | several | - | - | -
ZN2t3pp: Zinc (Zn+2) transport out via proton antiport (periplasm) | Zinc [cytosol] + H+ [periplasm] -> H+ [cytosol] + Zinc [periplasm] | several | - | WP_019108070.1 | -
ZN2tpp: Zinc transport in via permease (no H+) | Zinc [periplasm] -> Zinc [cytosol] | several | - | WP_019108357.1 | -

Genes: WP_019108070.1, WP_019108357.1, WP_019107972.1, WP_019108069.1, WP_019108068.1, WP_019108242.1, WP_019108464.1